rc_C_griseus (natJimenez/eukaryo_methods): Taurine and hypotaurine metabolism
Organism: an organism or community that the file does not name
3 reactions and 5 genes.
The model file names no subsystems; reactions are grouped by the subsystem or pathway that their identifiers have in BiGG, VMH, KEGG or MetaCyc, so a group may be only a fragment of its pathway.

1. cysteine sulfinic acid decarboxylase;sulfinoalanine decarboxylase (SULFINOALANINE_DECARBOXYLASE_RXN), EC 4.1.1.29
   3-sulfino-L-alanine + H+ => CO2 + hypotaurine  (system)
   Genes: EGV95382.1 or EGW13368.1

2. cysteate decarboxylase (CYSTAUR_RXN), EC 4.1.1.29
   L-cysteate + H+ => CO2 + taurine  (system)
   Genes: EGV95382.1 or EGW13368.1

3. (5-L-glutamyl)-peptide:taurine 5-glutamyltransferase (MNXR147393), EC 2.3.2.2
   (5-L-Glutamyl)-peptide + taurine => Peptide + 5-L-Glutamyl-taurine  (system)
   Genes: EGW12148.1 or EGW02763.1 or EGW12149.1

Genes: EGV95382.1, EGW13368.1, EGW12148.1, EGW02763.1, EGW12149.1